# Cardiolipin Biosynthesis CL(13:0/a-13:0/14:0/i-17:0) (SMP0196028)

Organism: Homo sapiens
Category: Metabolite Pathway / Metabolic

## Summary
Cardiolipin (CL) is an important component of the inner mitochondrial membrane where it constitutes about 20% of the total lipid composition. It is essential for the optimal function of numerous enzymes that are involved in mitochondrial energy metabolism (Wikipedia). Cardiolipin biosynthesis occurs mainly in the mitochondria, but there also exists an alternative synthesis route for CDP-diacylglycerol that takes place in the endoplasmic reticulum. This second route may supplement this pathway. All membrane-localized enzymes are coloured dark green in the image. First, dihydroxyacetone phosphate (or glycerone phosphate) from glycolysis is used by the cytosolic enzyme glycerol-3-phosphate dehydrogenase [NAD(+)] to synthesize sn-glycerol 3-phosphate. Second, the mitochondrial outer membrane enzyme glycerol-3-phosphate acyltransferase esterifies an acyl-group to the sn-1 position of sn-glycerol 3-phosphate to form 1-acyl-sn-glycerol 3-phosphate (lysophosphatidic acid or LPA). Third, the enzyme 1-acyl-sn-glycerol-3-phosphate acyltransferase converts LPA into phosphatidic acid (PA or 1,2-diacyl-sn-glycerol 3-phosphate) by esterifying an acyl-group to the sn-2 position of the glycerol backbone. PA is then transferred to the inner mitochondrial membrane to continue cardiolipin synthesis. Fourth, magnesium-dependent phosphatidate cytidylyltransferase catalyzes the conversion of PA into CDP-diacylglycerol. Fifth, CDP-diacylglycerol--glycerol-3-phosphate 3-phosphatidyltransferase synthesizes phosphatidylglycerophosphate (PGP). Sixth, phosphatidylglycerophosphatase and protein-tyrosine phosphatase dephosphorylates PGP to form phosphatidylglycerol (PG). Last, cardiolipin synthase catalyzes the synthesis of cardiolipin by transferring a phosphatidyl group from a second CDP-diacylglycerol to PG. It requires a divalent metal cation cofactor.

## Reactions among these elements
1. Dihydroxyacetone phosphate + NADH => Glycerol 3-phosphate + NAD; catalysed by Glycerol-3-phosphate dehydrogenase [NAD(+)], cytoplasmic (GPD1)

## Proteins
Glycerol-3-phosphate dehydrogenase [NAD(+)], cytoplasmic (GPD1, P21695); 1-Acyl-sn-glycerol-3-phosphate acyltransferase epsilon (AGPAT5, Q9NUQ2); Phosphatidate cytidylyltransferase 2 (CDS2, O95674); CDP-diacylglycerol--glycerol-3-phosphate 3-phosphatidyltransferase, mitochondrial (PGS1, Q32NB8); Phosphatidylglycerophosphatase and protein-tyrosine phosphatase 1 (PTPMT1, Q8WUK0); Cardiolipin synthase (CRLS1, Q9UJA2); Glycerol-3-phosphate acyltransferase

## Genes in the diagram
GPAM

## Metabolites
Anteisotridecanoyl-CoA; Coenzyme A; Cytidine monophosphate; Cytidine triphosphate; Dihydroxyacetone phosphate; Glycerol 3-phosphate; Hydrogen Ion; NAD; NADH; PG(16:0/16:0); Phosphate; Pyrophosphate; Tridecanoyl-CoA; Water

## References
PMID 16678169, PMID 21173190, PMID 22409430, PMID 18238778, PMID 16460752, PMID 24549054, PMID 7772607, PMID 14702039, PMID 17974005